Generated by homology with MetaCyc database (JunGeng/Microbiota-D3): L-histidine degradation III
Organism: Acidaminococcus fermentans DSM 20731
4 reactions and 6 genes.

- L-histidine => ammonium + urocanate in the system. histidase (EC 4.3.1.3), encoded by ACFER_RS01265 or hutH.
- urocanate + H2O => 4-imidazolone-5-propanoate in the system. urocanase (EC 4.2.1.49), encoded by WP_012939182.1.
- 4-imidazolone-5-propanoate + H2O => N-formimino-L-glutamate in the system. imidazolone-5-propionate hydrolase;imidazole propionase;imidazolonepropionase (EC 3.5.2.7), encoded by hutI. PMID 16990261.
- 5-10-METHENYL-THF-GLU-N + H2O <=> FORMYL-THF-GLU-N + H+ in the system. methenyl tetrahydrofolate cyclohydrolase;methenyltetrahydrofolate cyclohydrolase;5,10-methenyltetrahydrofolate 5-hydrolase (decyclizing);5,10-methenyl-tetrahydropteroyl-[gamma-Glu] 5-hydrolase (decyclizing) (EC 3.5.4.9), encoded by ACFER_RS00645 or ACFER_RS01245.

Genes: hutI, ACFER_RS01265, hutH, WP_012939182.1, ACFER_RS00645, ACFER_RS01245